# Lysosomal acid lipase/cholesteryl ester hydrolase (gene LIPA, UniProt P38571, HMDBP00227, locus 10q23.2-q23.3); also called Acid cholesteryl ester hydrolase, Cholesteryl esterase, LAL, Lipase A, Sterol esterase (part 4 of 26)

Organism: Homo sapiens

## Associated metabolites
TG(16:0/15:0/O-18:0); TG(16:0/16:0/22:0); TG(16:0/16:0/24:0); TG(16:0/16:0/14:1(9Z)); TG(16:0/16:0/20:3(5Z,8Z,11Z)); TG(16:0/16:0/22:1(13Z)); TG(16:0/16:0/24:1(15Z)); TG(16:0/16:0/18:3(6Z,9Z,12Z)); TG(16:0/16:0/20:2n6); TG(16:0/16:0/20:3n6); TG(16:0/16:0/22:2(13Z,16Z)); TG(16:0/16:0/22:4(7Z,10Z,13Z,16Z)); TG(16:0/16:0/22:5(4Z,7Z,10Z,13Z,16Z)); TG(16:0/16:0/18:4(6Z,9Z,12Z,15Z)); TG(16:0/16:0/20:4(8Z,11Z,14Z,17Z)); TG(16:0/16:0/20:5(5Z,8Z,11Z,14Z,17Z)); TG(16:0/16:0/22:5(7Z,10Z,13Z,16Z,19Z)); TG(16:0/16:0/O-18:0); TG(16:0/18:0/16:0); TG(16:0/18:0/22:0); TG(16:0/18:0/24:0); TG(16:0/18:0/14:1(9Z)); TG(16:0/18:0/16:1(9Z)); TG(16:0/18:0/18:1(11Z)); TG(16:0/18:0/20:3(5Z,8Z,11Z)); TG(16:0/18:0/22:1(13Z)); TG(16:0/18:0/24:1(15Z)); TG(16:0/18:0/18:3(6Z,9Z,12Z)); TG(16:0/18:0/20:2n6); TG(16:0/18:0/20:3n6); TG(16:0/18:0/22:2(13Z,16Z)); TG(16:0/18:0/22:4(7Z,10Z,13Z,16Z)); TG(16:0/18:0/22:5(4Z,7Z,10Z,13Z,16Z)); TG(16:0/18:0/18:3(9Z,12Z,15Z)); TG(16:0/18:0/18:4(6Z,9Z,12Z,15Z)); TG(16:0/18:0/20:4(8Z,11Z,14Z,17Z)); TG(16:0/18:0/20:5(5Z,8Z,11Z,14Z,17Z)); TG(16:0/18:0/22:5(7Z,10Z,13Z,16Z,19Z)); TG(16:0/18:0/22:6(4Z,7Z,10Z,13Z,16Z,19Z)); TG(16:0/18:0/O-18:0); TG(16:0/20:0/16:0); TG(16:0/20:0/18:0); TG(16:0/20:0/22:0); TG(16:0/20:0/24:0); TG(16:0/20:0/14:1(9Z)); TG(16:0/20:0/16:1(9Z)); TG(16:0/20:0/18:1(11Z)); TG(16:0/20:0/18:1(9Z)); TG(16:0/20:0/20:3(5Z,8Z,11Z)); TG(16:0/20:0/22:1(13Z)); TG(16:0/20:0/24:1(15Z)); TG(16:0/20:0/18:2(9Z,12Z)); TG(16:0/20:0/18:3(6Z,9Z,12Z)); TG(16:0/20:0/20:2n6); TG(16:0/20:0/20:3n6); TG(16:0/20:0/22:2(13Z,16Z)); TG(16:0/20:0/22:4(7Z,10Z,13Z,16Z)); TG(16:0/20:0/22:5(4Z,7Z,10Z,13Z,16Z)); TG(16:0/20:0/18:3(9Z,12Z,15Z)); TG(16:0/20:0/18:4(6Z,9Z,12Z,15Z)); TG(16:0/20:0/20:4(8Z,11Z,14Z,17Z)); TG(16:0/20:0/20:5(5Z,8Z,11Z,14Z,17Z)); TG(16:0/20:0/22:5(7Z,10Z,13Z,16Z,19Z)); TG(16:0/20:0/22:6(4Z,7Z,10Z,13Z,16Z,19Z)); TG(16:0/20:0/O-18:0); TG(16:0/22:0/16:0); TG(16:0/22:0/18:0); TG(16:0/22:0/20:0); TG(16:0/22:0/22:0); TG(16:0/22:0/24:0); TG(16:0/22:0/14:1(9Z)); TG(16:0/22:0/16:1(9Z)); TG(16:0/22:0/18:1(11Z)); TG(16:0/22:0/18:1(9Z)); TG(16:0/22:0/20:1(11Z)); TG(16:0/22:0/20:3(5Z,8Z,11Z)); TG(16:0/22:0/22:1(13Z)); TG(16:0/22:0/24:1(15Z)); TG(16:0/22:0/18:2(9Z,12Z)); TG(16:0/22:0/18:3(6Z,9Z,12Z)); TG(16:0/22:0/20:2n6); TG(16:0/22:0/20:3n6); TG(16:0/22:0/20:4(5Z,8Z,11Z,14Z)); TG(16:0/22:0/22:2(13Z,16Z)); TG(16:0/22:0/22:4(7Z,10Z,13Z,16Z)); TG(16:0/22:0/22:5(4Z,7Z,10Z,13Z,16Z)); TG(16:0/22:0/18:3(9Z,12Z,15Z)); TG(16:0/22:0/18:4(6Z,9Z,12Z,15Z)); TG(16:0/22:0/20:4(8Z,11Z,14Z,17Z)); TG(16:0/22:0/20:5(5Z,8Z,11Z,14Z,17Z)); TG(16:0/22:0/22:5(7Z,10Z,13Z,16Z,19Z)); TG(16:0/22:0/22:6(4Z,7Z,10Z,13Z,16Z,19Z)); TG(16:0/22:0/O-18:0); TG(16:0/24:0/16:0); TG(16:0/24:0/18:0); TG(16:0/24:0/20:0); TG(16:0/24:0/22:0); TG(16:0/24:0/24:0); TG(16:0/24:0/14:1(9Z)); TG(16:0/24:0/16:1(9Z)); TG(16:0/24:0/18:1(11Z)); TG(16:0/24:0/18:1(9Z)); TG(16:0/24:0/20:1(11Z)); TG(16:0/24:0/20:3(5Z,8Z,11Z)); TG(16:0/24:0/22:1(13Z)); TG(16:0/24:0/24:1(15Z)); TG(16:0/24:0/18:2(9Z,12Z)); TG(16:0/24:0/18:3(6Z,9Z,12Z)); TG(16:0/24:0/20:2n6); TG(16:0/24:0/20:3n6); TG(16:0/24:0/20:4(5Z,8Z,11Z,14Z)); TG(16:0/24:0/22:2(13Z,16Z)); TG(16:0/24:0/22:4(7Z,10Z,13Z,16Z)); TG(16:0/24:0/22:5(4Z,7Z,10Z,13Z,16Z)); TG(16:0/24:0/18:3(9Z,12Z,15Z)); TG(16:0/24:0/18:4(6Z,9Z,12Z,15Z)); TG(16:0/24:0/20:4(8Z,11Z,14Z,17Z)); TG(16:0/24:0/20:5(5Z,8Z,11Z,14Z,17Z)); TG(16:0/24:0/22:5(7Z,10Z,13Z,16Z,19Z)); TG(16:0/24:0/22:6(4Z,7Z,10Z,13Z,16Z,19Z)); TG(16:0/24:0/O-18:0); TG(16:0/14:1(9Z)/16:0); TG(16:0/14:1(9Z)/18:0); TG(16:0/14:1(9Z)/20:0); TG(16:0/14:1(9Z)/22:0); TG(16:0/14:1(9Z)/24:0); TG(16:0/14:1(9Z)/14:1(9Z)); TG(16:0/14:1(9Z)/16:1(9Z)); TG(16:0/14:1(9Z)/18:1(11Z)); TG(16:0/14:1(9Z)/18:1(9Z)); TG(16:0/14:1(9Z)/20:1(11Z)); TG(16:0/14:1(9Z)/20:3(5Z,8Z,11Z)); TG(16:0/14:1(9Z)/22:1(13Z)); TG(16:0/14:1(9Z)/24:1(15Z)); TG(16:0/14:1(9Z)/18:2(9Z,12Z)); TG(16:0/14:1(9Z)/18:3(6Z,9Z,12Z)); TG(16:0/14:1(9Z)/20:2n6); TG(16:0/14:1(9Z)/20:3n6); TG(16:0/14:1(9Z)/20:4(5Z,8Z,11Z,14Z)); TG(16:0/14:1(9Z)/22:2(13Z,16Z)); TG(16:0/14:1(9Z)/22:4(7Z,10Z,13Z,16Z)); TG(16:0/14:1(9Z)/22:5(4Z,7Z,10Z,13Z,16Z)); TG(16:0/14:1(9Z)/18:3(9Z,12Z,15Z)); TG(16:0/14:1(9Z)/18:4(6Z,9Z,12Z,15Z)); TG(16:0/14:1(9Z)/20:4(8Z,11Z,14Z,17Z)); TG(16:0/14:1(9Z)/20:5(5Z,8Z,11Z,14Z,17Z)); TG(16:0/14:1(9Z)/22:5(7Z,10Z,13Z,16Z,19Z)); TG(16:0/14:1(9Z)/22:6(4Z,7Z,10Z,13Z,16Z,19Z)); TG(16:0/14:1(9Z)/O-18:0); TG(16:0/16:1(9Z)/16:0); TG(16:0/16:1(9Z)/22:0); TG(16:0/16:1(9Z)/24:0); TG(16:0/16:1(9Z)/14:1(9Z)); TG(16:0/16:1(9Z)/18:1(11Z)); TG(16:0/16:1(9Z)/20:3(5Z,8Z,11Z)); TG(16:0/16:1(9Z)/22:1(13Z)); TG(16:0/16:1(9Z)/24:1(15Z)); TG(16:0/16:1(9Z)/18:3(6Z,9Z,12Z)); TG(16:0/16:1(9Z)/20:2n6); TG(16:0/16:1(9Z)/20:3n6); TG(16:0/16:1(9Z)/22:2(13Z,16Z)); TG(16:0/16:1(9Z)/22:4(7Z,10Z,13Z,16Z)); TG(16:0/16:1(9Z)/22:5(4Z,7Z,10Z,13Z,16Z)); TG(16:0/16:1(9Z)/18:3(9Z,12Z,15Z)); TG(16:0/16:1(9Z)/18:4(6Z,9Z,12Z,15Z)); TG(16:0/16:1(9Z)/20:4(8Z,11Z,14Z,17Z)); TG(16:0/16:1(9Z)/20:5(5Z,8Z,11Z,14Z,17Z)); TG(16:0/16:1(9Z)/22:5(7Z,10Z,13Z,16Z,19Z)); TG(16:0/16:1(9Z)/22:6(4Z,7Z,10Z,13Z,16Z,19Z)); TG(16:0/16:1(9Z)/O-18:0); TG(16:0/18:1(11Z)/16:0); TG(16:0/18:1(11Z)/18:0); TG(16:0/18:1(11Z)/20:0); TG(16:0/18:1(11Z)/22:0); TG(16:0/18:1(11Z)/24:0); TG(16:0/18:1(11Z)/14:1(9Z)); TG(16:0/18:1(11Z)/16:1(9Z)); TG(16:0/18:1(11Z)/18:1(11Z)); TG(16:0/18:1(11Z)/18:1(9Z)); TG(16:0/18:1(11Z)/20:1(11Z)); TG(16:0/18:1(11Z)/20:3(5Z,8Z,11Z)); TG(16:0/18:1(11Z)/22:1(13Z)); TG(16:0/18:1(11Z)/24:1(15Z)); TG(16:0/18:1(11Z)/18:2(9Z,12Z)); TG(16:0/18:1(11Z)/18:3(6Z,9Z,12Z)); TG(16:0/18:1(11Z)/20:2n6); TG(16:0/18:1(11Z)/20:3n6); TG(16:0/18:1(11Z)/20:4(5Z,8Z,11Z,14Z)); TG(16:0/18:1(11Z)/22:2(13Z,16Z)); TG(16:0/18:1(11Z)/22:4(7Z,10Z,13Z,16Z)); TG(16:0/18:1(11Z)/22:5(4Z,7Z,10Z,13Z,16Z)); TG(16:0/18:1(11Z)/18:3(9Z,12Z,15Z)); TG(16:0/18:1(11Z)/18:4(6Z,9Z,12Z,15Z)); TG(16:0/18:1(11Z)/20:4(8Z,11Z,14Z,17Z)); TG(16:0/18:1(11Z)/20:5(5Z,8Z,11Z,14Z,17Z)); TG(16:0/18:1(11Z)/22:5(7Z,10Z,13Z,16Z,19Z)); TG(16:0/18:1(11Z)/22:6(4Z,7Z,10Z,13Z,16Z,19Z)); TG(16:0/18:1(11Z)/O-18:0); TG(16:0/18:1(9Z)/16:0); TG(16:0/18:1(9Z)/18:0); TG(16:0/18:1(9Z)/22:0); TG(16:0/18:1(9Z)/24:0); TG(16:0/18:1(9Z)/14:1(9Z)); TG(16:0/18:1(9Z)/16:1(9Z)); TG(16:0/18:1(9Z)/18:1(11Z)); TG(16:0/18:1(9Z)/20:3(5Z,8Z,11Z)); TG(16:0/18:1(9Z)/22:1(13Z)); TG(16:0/18:1(9Z)/24:1(15Z)); TG(16:0/18:1(9Z)/18:3(6Z,9Z,12Z)); TG(16:0/18:1(9Z)/20:2n6); TG(16:0/18:1(9Z)/20:3n6); TG(16:0/18:1(9Z)/22:2(13Z,16Z)); TG(16:0/18:1(9Z)/22:4(7Z,10Z,13Z,16Z)); TG(16:0/18:1(9Z)/22:5(4Z,7Z,10Z,13Z,16Z)); TG(16:0/18:1(9Z)/18:3(9Z,12Z,15Z)); TG(16:0/18:1(9Z)/18:4(6Z,9Z,12Z,15Z)); TG(16:0/18:1(9Z)/20:4(8Z,11Z,14Z,17Z)); TG(16:0/18:1(9Z)/20:5(5Z,8Z,11Z,14Z,17Z)); TG(16:0/18:1(9Z)/22:5(7Z,10Z,13Z,16Z,19Z)); TG(16:0/18:1(9Z)/22:6(4Z,7Z,10Z,13Z,16Z,19Z)); TG(16:0/18:1(9Z)/O-18:0); TG(16:0/20:1(11Z)/16:0); TG(16:0/20:1(11Z)/18:0); TG(16:0/20:1(11Z)/20:0); TG(16:0/20:1(11Z)/22:0); TG(16:0/20:1(11Z)/24:0); TG(16:0/20:1(11Z)/14:1(9Z)); TG(16:0/20:1(11Z)/16:1(9Z)); TG(16:0/20:1(11Z)/18:1(11Z)); TG(16:0/20:1(11Z)/18:1(9Z)); TG(16:0/20:1(11Z)/20:3(5Z,8Z,11Z)); TG(16:0/20:1(11Z)/22:1(13Z)); TG(16:0/20:1(11Z)/24:1(15Z)); TG(16:0/20:1(11Z)/18:2(9Z,12Z)); TG(16:0/20:1(11Z)/18:3(6Z,9Z,12Z)); TG(16:0/20:1(11Z)/20:2n6); TG(16:0/20:1(11Z)/20:3n6); TG(16:0/20:1(11Z)/22:2(13Z,16Z)); TG(16:0/20:1(11Z)/22:4(7Z,10Z,13Z,16Z)); TG(16:0/20:1(11Z)/22:5(4Z,7Z,10Z,13Z,16Z)); TG(16:0/20:1(11Z)/18:3(9Z,12Z,15Z)); TG(16:0/20:1(11Z)/18:4(6Z,9Z,12Z,15Z)); TG(16:0/20:1(11Z)/20:4(8Z,11Z,14Z,17Z)); TG(16:0/20:1(11Z)/20:5(5Z,8Z,11Z,14Z,17Z)); TG(16:0/20:1(11Z)/22:5(7Z,10Z,13Z,16Z,19Z)); TG(16:0/20:1(11Z)/22:6(4Z,7Z,10Z,13Z,16Z,19Z)); TG(16:0/20:1(11Z)/O-18:0); TG(16:0/20:3(5Z,8Z,11Z)/16:0); TG(16:0/20:3(5Z,8Z,11Z)/18:0); TG(16:0/20:3(5Z,8Z,11Z)/20:0); TG(16:0/20:3(5Z,8Z,11Z)/22:0); TG(16:0/20:3(5Z,8Z,11Z)/24:0); TG(16:0/20:3(5Z,8Z,11Z)/14:1(9Z)); TG(16:0/20:3(5Z,8Z,11Z)/16:1(9Z)); TG(16:0/20:3(5Z,8Z,11Z)/18:1(11Z)); TG(16:0/20:3(5Z,8Z,11Z)/18:1(9Z)); TG(16:0/20:3(5Z,8Z,11Z)/20:1(11Z)); TG(16:0/20:3(5Z,8Z,11Z)/20:3(5Z,8Z,11Z)); TG(16:0/20:3(5Z,8Z,11Z)/22:1(13Z)); TG(16:0/20:3(5Z,8Z,11Z)/24:1(15Z)); TG(16:0/20:3(5Z,8Z,11Z)/18:2(9Z,12Z)); TG(16:0/20:3(5Z,8Z,11Z)/18:3(6Z,9Z,12Z)); TG(16:0/20:3(5Z,8Z,11Z)/20:2n6); TG(16:0/20:3(5Z,8Z,11Z)/20:3n6); TG(16:0/20:3(5Z,8Z,11Z)/20:4(5Z,8Z,11Z,14Z)); TG(16:0/20:3(5Z,8Z,11Z)/22:2(13Z,16Z)); TG(16:0/20:3(5Z,8Z,11Z)/22:4(7Z,10Z,13Z,16Z)); TG(16:0/20:3(5Z,8Z,11Z)/22:5(4Z,7Z,10Z,13Z,16Z)); TG(16:0/20:3(5Z,8Z,11Z)/18:3(9Z,12Z,15Z)); TG(16:0/20:3(5Z,8Z,11Z)/18:4(6Z,9Z,12Z,15Z)); TG(16:0/20:3(5Z,8Z,11Z)/20:4(8Z,11Z,14Z,17Z)); TG(16:0/20:3(5Z,8Z,11Z)/20:5(5Z,8Z,11Z,14Z,17Z)); TG(16:0/20:3(5Z,8Z,11Z)/22:5(7Z,10Z,13Z,16Z,19Z)); TG(16:0/20:3(5Z,8Z,11Z)/22:6(4Z,7Z,10Z,13Z,16Z,19Z)); TG(16:0/20:3(5Z,8Z,11Z)/O-18:0); TG(16:0/22:1(13Z)/16:0); TG(16:0/22:1(13Z)/18:0); TG(16:0/22:1(13Z)/20:0); TG(16:0/22:1(13Z)/22:0); TG(16:0/22:1(13Z)/24:0); TG(16:0/22:1(13Z)/14:1(9Z)); TG(16:0/22:1(13Z)/16:1(9Z)); TG(16:0/22:1(13Z)/18:1(11Z)); TG(16:0/22:1(13Z)/18:1(9Z)); TG(16:0/22:1(13Z)/20:1(11Z)); TG(16:0/22:1(13Z)/20:3(5Z,8Z,11Z)); TG(16:0/22:1(13Z)/22:1(13Z)); TG(16:0/22:1(13Z)/24:1(15Z)); TG(16:0/22:1(13Z)/18:2(9Z,12Z)); TG(16:0/22:1(13Z)/18:3(6Z,9Z,12Z)); TG(16:0/22:1(13Z)/20:2n6); TG(16:0/22:1(13Z)/20:3n6); TG(16:0/22:1(13Z)/20:4(5Z,8Z,11Z,14Z)); TG(16:0/22:1(13Z)/22:2(13Z,16Z)); TG(16:0/22:1(13Z)/22:4(7Z,10Z,13Z,16Z)); TG(16:0/22:1(13Z)/22:5(4Z,7Z,10Z,13Z,16Z)); TG(16:0/22:1(13Z)/18:3(9Z,12Z,15Z)); TG(16:0/22:1(13Z)/18:4(6Z,9Z,12Z,15Z)); TG(16:0/22:1(13Z)/20:4(8Z,11Z,14Z,17Z)); TG(16:0/22:1(13Z)/20:5(5Z,8Z,11Z,14Z,17Z)); TG(16:0/22:1(13Z)/22:5(7Z,10Z,13Z,16Z,19Z)); TG(16:0/22:1(13Z)/22:6(4Z,7Z,10Z,13Z,16Z,19Z)); TG(16:0/22:1(13Z)/O-18:0); TG(16:0/24:1(15Z)/16:0); TG(16:0/24:1(15Z)/18:0); TG(16:0/24:1(15Z)/20:0); TG(16:0/24:1(15Z)/22:0); TG(16:0/24:1(15Z)/24:0); TG(16:0/24:1(15Z)/14:1(9Z)); TG(16:0/24:1(15Z)/16:1(9Z)); TG(16:0/24:1(15Z)/18:1(11Z)); TG(16:0/24:1(15Z)/18:1(9Z)); TG(16:0/24:1(15Z)/20:1(11Z)); TG(16:0/24:1(15Z)/20:3(5Z,8Z,11Z)); TG(16:0/24:1(15Z)/22:1(13Z)); TG(16:0/24:1(15Z)/24:1(15Z)); TG(16:0/24:1(15Z)/18:2(9Z,12Z)); TG(16:0/24:1(15Z)/18:3(6Z,9Z,12Z)); TG(16:0/24:1(15Z)/20:2n6); TG(16:0/24:1(15Z)/20:3n6); TG(16:0/24:1(15Z)/20:4(5Z,8Z,11Z,14Z)); TG(16:0/24:1(15Z)/22:2(13Z,16Z)); TG(16:0/24:1(15Z)/22:4(7Z,10Z,13Z,16Z)); TG(16:0/24:1(15Z)/22:5(4Z,7Z,10Z,13Z,16Z)); TG(16:0/24:1(15Z)/18:3(9Z,12Z,15Z)); TG(16:0/24:1(15Z)/18:4(6Z,9Z,12Z,15Z)); TG(16:0/24:1(15Z)/20:4(8Z,11Z,14Z,17Z)); TG(16:0/24:1(15Z)/20:5(5Z,8Z,11Z,14Z,17Z)); TG(16:0/24:1(15Z)/22:5(7Z,10Z,13Z,16Z,19Z)); TG(16:0/24:1(15Z)/22:6(4Z,7Z,10Z,13Z,16Z,19Z)); TG(16:0/24:1(15Z)/O-18:0); TG(16:0/18:2(9Z,12Z)/16:0); TG(16:0/18:2(9Z,12Z)/18:0); TG(16:0/18:2(9Z,12Z)/22:0); TG(16:0/18:2(9Z,12Z)/24:0); TG(16:0/18:2(9Z,12Z)/14:1(9Z)); TG(16:0/18:2(9Z,12Z)/16:1(9Z)); TG(16:0/18:2(9Z,12Z)/18:1(11Z)); TG(16:0/18:2(9Z,12Z)/18:1(9Z)); TG(16:0/18:2(9Z,12Z)/20:3(5Z,8Z,11Z)); TG(16:0/18:2(9Z,12Z)/22:1(13Z)); TG(16:0/18:2(9Z,12Z)/24:1(15Z)); TG(16:0/18:2(9Z,12Z)/18:3(6Z,9Z,12Z)); TG(16:0/18:2(9Z,12Z)/20:2n6); TG(16:0/18:2(9Z,12Z)/20:3n6); TG(16:0/18:2(9Z,12Z)/22:2(13Z,16Z)); TG(16:0/18:2(9Z,12Z)/22:4(7Z,10Z,13Z,16Z)); TG(16:0/18:2(9Z,12Z)/22:5(4Z,7Z,10Z,13Z,16Z)); TG(16:0/18:2(9Z,12Z)/18:3(9Z,12Z,15Z)); TG(16:0/18:2(9Z,12Z)/18:4(6Z,9Z,12Z,15Z)); TG(16:0/18:2(9Z,12Z)/20:4(8Z,11Z,14Z,17Z)); TG(16:0/18:2(9Z,12Z)/20:5(5Z,8Z,11Z,14Z,17Z)); TG(16:0/18:2(9Z,12Z)/22:5(7Z,10Z,13Z,16Z,19Z)); TG(16:0/18:2(9Z,12Z)/22:6(4Z,7Z,10Z,13Z,16Z,19Z)); TG(16:0/18:2(9Z,12Z)/O-18:0); TG(16:0/18:3(6Z,9Z,12Z)/16:0); TG(16:0/18:3(6Z,9Z,12Z)/18:0); TG(16:0/18:3(6Z,9Z,12Z)/20:0); TG(16:0/18:3(6Z,9Z,12Z)/22:0); TG(16:0/18:3(6Z,9Z,12Z)/24:0); TG(16:0/18:3(6Z,9Z,12Z)/14:1(9Z)); TG(16:0/18:3(6Z,9Z,12Z)/16:1(9Z)); TG(16:0/18:3(6Z,9Z,12Z)/18:1(11Z)); TG(16:0/18:3(6Z,9Z,12Z)/18:1(9Z)); TG(16:0/18:3(6Z,9Z,12Z)/20:1(11Z)); TG(16:0/18:3(6Z,9Z,12Z)/20:3(5Z,8Z,11Z)); TG(16:0/18:3(6Z,9Z,12Z)/22:1(13Z)); TG(16:0/18:3(6Z,9Z,12Z)/24:1(15Z)); TG(16:0/18:3(6Z,9Z,12Z)/18:2(9Z,12Z)); TG(16:0/18:3(6Z,9Z,12Z)/18:3(6Z,9Z,12Z)); TG(16:0/18:3(6Z,9Z,12Z)/20:2n6); TG(16:0/18:3(6Z,9Z,12Z)/20:3n6); TG(16:0/18:3(6Z,9Z,12Z)/20:4(5Z,8Z,11Z,14Z)); TG(16:0/18:3(6Z,9Z,12Z)/22:2(13Z,16Z)); TG(16:0/18:3(6Z,9Z,12Z)/22:4(7Z,10Z,13Z,16Z)); TG(16:0/18:3(6Z,9Z,12Z)/22:5(4Z,7Z,10Z,13Z,16Z)); TG(16:0/18:3(6Z,9Z,12Z)/18:3(9Z,12Z,15Z)); TG(16:0/18:3(6Z,9Z,12Z)/18:4(6Z,9Z,12Z,15Z)); TG(16:0/18:3(6Z,9Z,12Z)/20:4(8Z,11Z,14Z,17Z)); TG(16:0/18:3(6Z,9Z,12Z)/20:5(5Z,8Z,11Z,14Z,17Z)); TG(16:0/18:3(6Z,9Z,12Z)/22:5(7Z,10Z,13Z,16Z,19Z)); TG(16:0/18:3(6Z,9Z,12Z)/22:6(4Z,7Z,10Z,13Z,16Z,19Z)); TG(16:0/18:3(6Z,9Z,12Z)/O-18:0); TG(16:0/20:2n6/16:0); TG(16:0/20:2n6/18:0); TG(16:0/20:2n6/20:0); TG(16:0/20:2n6/22:0); TG(16:0/20:2n6/24:0); TG(16:0/20:2n6/14:1(9Z)); TG(16:0/20:2n6/16:1(9Z)); TG(16:0/20:2n6/18:1(11Z)); TG(16:0/20:2n6/18:1(9Z)); TG(16:0/20:2n6/20:1(11Z)); TG(16:0/20:2n6/20:3(5Z,8Z,11Z)); TG(16:0/20:2n6/22:1(13Z)); TG(16:0/20:2n6/24:1(15Z)); TG(16:0/20:2n6/18:2(9Z,12Z)); TG(16:0/20:2n6/18:3(6Z,9Z,12Z)); TG(16:0/20:2n6/20:2n6); TG(16:0/20:2n6/20:3n6); TG(16:0/20:2n6/20:4(5Z,8Z,11Z,14Z)); TG(16:0/20:2n6/22:2(13Z,16Z)); TG(16:0/20:2n6/22:4(7Z,10Z,13Z,16Z)); TG(16:0/20:2n6/22:5(4Z,7Z,10Z,13Z,16Z)); TG(16:0/20:2n6/18:3(9Z,12Z,15Z)); TG(16:0/20:2n6/18:4(6Z,9Z,12Z,15Z)); TG(16:0/20:2n6/20:4(8Z,11Z,14Z,17Z)); TG(16:0/20:2n6/20:5(5Z,8Z,11Z,14Z,17Z)); TG(16:0/20:2n6/22:5(7Z,10Z,13Z,16Z,19Z)); TG(16:0/20:2n6/22:6(4Z,7Z,10Z,13Z,16Z,19Z)); TG(16:0/20:2n6/O-18:0); TG(16:0/20:3n6/16:0); TG(16:0/20:3n6/18:0); TG(16:0/20:3n6/20:0); TG(16:0/20:3n6/22:0); TG(16:0/20:3n6/24:0); TG(16:0/20:3n6/14:1(9Z)); TG(16:0/20:3n6/16:1(9Z)); TG(16:0/20:3n6/18:1(11Z)); TG(16:0/20:3n6/18:1(9Z)); TG(16:0/20:3n6/20:1(11Z)); TG(16:0/20:3n6/20:3(5Z,8Z,11Z)); TG(16:0/20:3n6/22:1(13Z)); TG(16:0/20:3n6/24:1(15Z)); TG(16:0/20:3n6/18:2(9Z,12Z)); TG(16:0/20:3n6/18:3(6Z,9Z,12Z)); TG(16:0/20:3n6/20:2n6); TG(16:0/20:3n6/20:3n6); TG(16:0/20:3n6/20:4(5Z,8Z,11Z,14Z)); TG(16:0/20:3n6/22:2(13Z,16Z)); TG(16:0/20:3n6/22:4(7Z,10Z,13Z,16Z)); TG(16:0/20:3n6/22:5(4Z,7Z,10Z,13Z,16Z)); TG(16:0/20:3n6/18:3(9Z,12Z,15Z)); TG(16:0/20:3n6/18:4(6Z,9Z,12Z,15Z)); TG(16:0/20:3n6/20:4(8Z,11Z,14Z,17Z)); TG(16:0/20:3n6/20:5(5Z,8Z,11Z,14Z,17Z)); TG(16:0/20:3n6/22:5(7Z,10Z,13Z,16Z,19Z)); TG(16:0/20:3n6/22:6(4Z,7Z,10Z,13Z,16Z,19Z)); TG(16:0/20:3n6/O-18:0); TG(16:0/20:4(5Z,8Z,11Z,14Z)/16:0); TG(16:0/20:4(5Z,8Z,11Z,14Z)/18:0); TG(16:0/20:4(5Z,8Z,11Z,14Z)/20:0); TG(16:0/20:4(5Z,8Z,11Z,14Z)/22:0); TG(16:0/20:4(5Z,8Z,11Z,14Z)/24:0); TG(16:0/20:4(5Z,8Z,11Z,14Z)/14:1(9Z)); TG(16:0/20:4(5Z,8Z,11Z,14Z)/16:1(9Z)); TG(16:0/20:4(5Z,8Z,11Z,14Z)/18:1(11Z)); TG(16:0/20:4(5Z,8Z,11Z,14Z)/18:1(9Z)); TG(16:0/20:4(5Z,8Z,11Z,14Z)/20:1(11Z)); TG(16:0/20:4(5Z,8Z,11Z,14Z)/20:3(5Z,8Z,11Z)); TG(16:0/20:4(5Z,8Z,11Z,14Z)/22:1(13Z)); TG(16:0/20:4(5Z,8Z,11Z,14Z)/24:1(15Z)); TG(16:0/20:4(5Z,8Z,11Z,14Z)/18:2(9Z,12Z)); TG(16:0/20:4(5Z,8Z,11Z,14Z)/18:3(6Z,9Z,12Z)); TG(16:0/20:4(5Z,8Z,11Z,14Z)/20:2n6); TG(16:0/20:4(5Z,8Z,11Z,14Z)/20:3n6); TG(16:0/20:4(5Z,8Z,11Z,14Z)/22:2(13Z,16Z)); TG(16:0/20:4(5Z,8Z,11Z,14Z)/22:4(7Z,10Z,13Z,16Z)); TG(16:0/20:4(5Z,8Z,11Z,14Z)/22:5(4Z,7Z,10Z,13Z,16Z)); TG(16:0/20:4(5Z,8Z,11Z,14Z)/18:3(9Z,12Z,15Z)); TG(16:0/20:4(5Z,8Z,11Z,14Z)/18:4(6Z,9Z,12Z,15Z)); TG(16:0/20:4(5Z,8Z,11Z,14Z)/20:4(8Z,11Z,14Z,17Z)); TG(16:0/20:4(5Z,8Z,11Z,14Z)/20:5(5Z,8Z,11Z,14Z,17Z)); TG(16:0/20:4(5Z,8Z,11Z,14Z)/22:5(7Z,10Z,13Z,16Z,19Z)); TG(16:0/20:4(5Z,8Z,11Z,14Z)/22:6(4Z,7Z,10Z,13Z,16Z,19Z)); TG(16:0/20:4(5Z,8Z,11Z,14Z)/O-18:0); TG(16:0/22:2(13Z,16Z)/16:0); TG(16:0/22:2(13Z,16Z)/18:0); TG(16:0/22:2(13Z,16Z)/20:0); TG(16:0/22:2(13Z,16Z)/22:0); TG(16:0/22:2(13Z,16Z)/24:0); TG(16:0/22:2(13Z,16Z)/14:1(9Z)); TG(16:0/22:2(13Z,16Z)/16:1(9Z)); TG(16:0/22:2(13Z,16Z)/18:1(11Z)); TG(16:0/22:2(13Z,16Z)/18:1(9Z)); TG(16:0/22:2(13Z,16Z)/20:1(11Z)); TG(16:0/22:2(13Z,16Z)/20:3(5Z,8Z,11Z)); TG(16:0/22:2(13Z,16Z)/22:1(13Z)); TG(16:0/22:2(13Z,16Z)/24:1(15Z)); TG(16:0/22:2(13Z,16Z)/18:2(9Z,12Z)); TG(16:0/22:2(13Z,16Z)/18:3(6Z,9Z,12Z)); TG(16:0/22:2(13Z,16Z)/20:2n6); TG(16:0/22:2(13Z,16Z)/20:3n6); TG(16:0/22:2(13Z,16Z)/20:4(5Z,8Z,11Z,14Z)); TG(16:0/22:2(13Z,16Z)/22:2(13Z,16Z)); TG(16:0/22:2(13Z,16Z)/22:4(7Z,10Z,13Z,16Z)); TG(16:0/22:2(13Z,16Z)/22:5(4Z,7Z,10Z,13Z,16Z)); TG(16:0/22:2(13Z,16Z)/18:3(9Z,12Z,15Z)); TG(16:0/22:2(13Z,16Z)/18:4(6Z,9Z,12Z,15Z)); TG(16:0/22:2(13Z,16Z)/20:4(8Z,11Z,14Z,17Z)); TG(16:0/22:2(13Z,16Z)/20:5(5Z,8Z,11Z,14Z,17Z)); TG(16:0/22:2(13Z,16Z)/22:5(7Z,10Z,13Z,16Z,19Z)); TG(16:0/22:2(13Z,16Z)/22:6(4Z,7Z,10Z,13Z,16Z,19Z)); TG(16:0/22:2(13Z,16Z)/O-18:0); TG(16:0/22:4(7Z,10Z,13Z,16Z)/16:0); TG(16:0/22:4(7Z,10Z,13Z,16Z)/18:0); TG(16:0/22:4(7Z,10Z,13Z,16Z)/20:0); TG(16:0/22:4(7Z,10Z,13Z,16Z)/22:0); TG(16:0/22:4(7Z,10Z,13Z,16Z)/24:0); TG(16:0/22:4(7Z,10Z,13Z,16Z)/14:1(9Z)); TG(16:0/22:4(7Z,10Z,13Z,16Z)/16:1(9Z)); TG(16:0/22:4(7Z,10Z,13Z,16Z)/18:1(11Z)); TG(16:0/22:4(7Z,10Z,13Z,16Z)/18:1(9Z)); TG(16:0/22:4(7Z,10Z,13Z,16Z)/20:1(11Z)); TG(16:0/22:4(7Z,10Z,13Z,16Z)/20:3(5Z,8Z,11Z)); TG(16:0/22:4(7Z,10Z,13Z,16Z)/22:1(13Z)); TG(16:0/22:4(7Z,10Z,13Z,16Z)/24:1(15Z)); TG(16:0/22:4(7Z,10Z,13Z,16Z)/18:2(9Z,12Z)); TG(16:0/22:4(7Z,10Z,13Z,16Z)/18:3(6Z,9Z,12Z)); TG(16:0/22:4(7Z,10Z,13Z,16Z)/20:2n6); TG(16:0/22:4(7Z,10Z,13Z,16Z)/20:3n6); TG(16:0/22:4(7Z,10Z,13Z,16Z)/20:4(5Z,8Z,11Z,14Z)); TG(16:0/22:4(7Z,10Z,13Z,16Z)/22:2(13Z,16Z)); TG(16:0/22:4(7Z,10Z,13Z,16Z)/22:4(7Z,10Z,13Z,16Z)); TG(16:0/22:4(7Z,10Z,13Z,16Z)/22:5(4Z,7Z,10Z,13Z,16Z)); TG(16:0/22:4(7Z,10Z,13Z,16Z)/18:3(9Z,12Z,15Z)); TG(16:0/22:4(7Z,10Z,13Z,16Z)/18:4(6Z,9Z,12Z,15Z)); TG(16:0/22:4(7Z,10Z,13Z,16Z)/20:4(8Z,11Z,14Z,17Z)); TG(16:0/22:4(7Z,10Z,13Z,16Z)/20:5(5Z,8Z,11Z,14Z,17Z)); TG(16:0/22:4(7Z,10Z,13Z,16Z)/22:5(7Z,10Z,13Z,16Z,19Z)); TG(16:0/22:4(7Z,10Z,13Z,16Z)/22:6(4Z,7Z,10Z,13Z,16Z,19Z)); TG(16:0/22:4(7Z,10Z,13Z,16Z)/O-18:0); TG(16:0/22:5(4Z,7Z,10Z,13Z,16Z)/16:0); TG(16:0/22:5(4Z,7Z,10Z,13Z,16Z)/18:0); TG(16:0/22:5(4Z,7Z,10Z,13Z,16Z)/20:0); TG(16:0/22:5(4Z,7Z,10Z,13Z,16Z)/22:0); TG(16:0/22:5(4Z,7Z,10Z,13Z,16Z)/24:0); TG(16:0/22:5(4Z,7Z,10Z,13Z,16Z)/14:1(9Z)); TG(16:0/22:5(4Z,7Z,10Z,13Z,16Z)/16:1(9Z)); TG(16:0/22:5(4Z,7Z,10Z,13Z,16Z)/18:1(11Z)); TG(16:0/22:5(4Z,7Z,10Z,13Z,16Z)/18:1(9Z)); TG(16:0/22:5(4Z,7Z,10Z,13Z,16Z)/20:1(11Z)); TG(16:0/22:5(4Z,7Z,10Z,13Z,16Z)/20:3(5Z,8Z,11Z)); TG(16:0/22:5(4Z,7Z,10Z,13Z,16Z)/22:1(13Z)); TG(16:0/22:5(4Z,7Z,10Z,13Z,16Z)/24:1(15Z)); TG(16:0/22:5(4Z,7Z,10Z,13Z,16Z)/18:2(9Z,12Z)); TG(16:0/22:5(4Z,7Z,10Z,13Z,16Z)/18:3(6Z,9Z,12Z)); TG(16:0/22:5(4Z,7Z,10Z,13Z,16Z)/20:2n6); TG(16:0/22:5(4Z,7Z,10Z,13Z,16Z)/20:3n6); TG(16:0/22:5(4Z,7Z,10Z,13Z,16Z)/20:4(5Z,8Z,11Z,14Z)); TG(16:0/22:5(4Z,7Z,10Z,13Z,16Z)/22:2(13Z,16Z)); TG(16:0/22:5(4Z,7Z,10Z,13Z,16Z)/22:4(7Z,10Z,13Z,16Z)); TG(16:0/22:5(4Z,7Z,10Z,13Z,16Z)/22:5(4Z,7Z,10Z,13Z,16Z)); TG(16:0/22:5(4Z,7Z,10Z,13Z,16Z)/18:3(9Z,12Z,15Z)); TG(16:0/22:5(4Z,7Z,10Z,13Z,16Z)/18:4(6Z,9Z,12Z,15Z)); TG(16:0/22:5(4Z,7Z,10Z,13Z,16Z)/20:4(8Z,11Z,14Z,17Z)); TG(16:0/22:5(4Z,7Z,10Z,13Z,16Z)/20:5(5Z,8Z,11Z,14Z,17Z)); TG(16:0/22:5(4Z,7Z,10Z,13Z,16Z)/22:5(7Z,10Z,13Z,16Z,19Z)); TG(16:0/22:5(4Z,7Z,10Z,13Z,16Z)/22:6(4Z,7Z,10Z,13Z,16Z,19Z)); TG(16:0/22:5(4Z,7Z,10Z,13Z,16Z)/O-18:0); TG(16:0/18:3(9Z,12Z,15Z)/16:0); TG(16:0/18:3(9Z,12Z,15Z)/18:0); TG(16:0/18:3(9Z,12Z,15Z)/20:0); TG(16:0/18:3(9Z,12Z,15Z)/22:0); TG(16:0/18:3(9Z,12Z,15Z)/24:0); TG(16:0/18:3(9Z,12Z,15Z)/14:1(9Z)); TG(16:0/18:3(9Z,12Z,15Z)/16:1(9Z)); TG(16:0/18:3(9Z,12Z,15Z)/18:1(11Z)); TG(16:0/18:3(9Z,12Z,15Z)/18:1(9Z)); TG(16:0/18:3(9Z,12Z,15Z)/20:1(11Z)); TG(16:0/18:3(9Z,12Z,15Z)/20:3(5Z,8Z,11Z)); TG(16:0/18:3(9Z,12Z,15Z)/22:1(13Z)); TG(16:0/18:3(9Z,12Z,15Z)/24:1(15Z)); TG(16:0/18:3(9Z,12Z,15Z)/18:2(9Z,12Z)); TG(16:0/18:3(9Z,12Z,15Z)/18:3(6Z,9Z,12Z)); TG(16:0/18:3(9Z,12Z,15Z)/20:2n6); TG(16:0/18:3(9Z,12Z,15Z)/20:3n6); TG(16:0/18:3(9Z,12Z,15Z)/20:4(5Z,8Z,11Z,14Z)); TG(16:0/18:3(9Z,12Z,15Z)/22:2(13Z,16Z)); TG(16:0/18:3(9Z,12Z,15Z)/22:4(7Z,10Z,13Z,16Z)); TG(16:0/18:3(9Z,12Z,15Z)/22:5(4Z,7Z,10Z,13Z,16Z)); TG(16:0/18:3(9Z,12Z,15Z)/18:3(9Z,12Z,15Z)); TG(16:0/18:3(9Z,12Z,15Z)/18:4(6Z,9Z,12Z,15Z)); TG(16:0/18:3(9Z,12Z,15Z)/20:4(8Z,11Z,14Z,17Z)); TG(16:0/18:3(9Z,12Z,15Z)/20:5(5Z,8Z,11Z,14Z,17Z)); TG(16:0/18:3(9Z,12Z,15Z)/22:5(7Z,10Z,13Z,16Z,19Z)); TG(16:0/18:3(9Z,12Z,15Z)/22:6(4Z,7Z,10Z,13Z,16Z,19Z)); TG(16:0/18:3(9Z,12Z,15Z)/O-18:0); TG(16:0/18:4(6Z,9Z,12Z,15Z)/16:0); TG(16:0/18:4(6Z,9Z,12Z,15Z)/18:0); TG(16:0/18:4(6Z,9Z,12Z,15Z)/20:0); TG(16:0/18:4(6Z,9Z,12Z,15Z)/22:0); TG(16:0/18:4(6Z,9Z,12Z,15Z)/24:0); TG(16:0/18:4(6Z,9Z,12Z,15Z)/14:1(9Z)); TG(16:0/18:4(6Z,9Z,12Z,15Z)/16:1(9Z)); TG(16:0/18:4(6Z,9Z,12Z,15Z)/18:1(11Z)); TG(16:0/18:4(6Z,9Z,12Z,15Z)/18:1(9Z)); TG(16:0/18:4(6Z,9Z,12Z,15Z)/20:1(11Z)); TG(16:0/18:4(6Z,9Z,12Z,15Z)/20:3(5Z,8Z,11Z)); TG(16:0/18:4(6Z,9Z,12Z,15Z)/22:1(13Z)); TG(16:0/18:4(6Z,9Z,12Z,15Z)/24:1(15Z)); TG(16:0/18:4(6Z,9Z,12Z,15Z)/18:2(9Z,12Z)); TG(16:0/18:4(6Z,9Z,12Z,15Z)/18:3(6Z,9Z,12Z)); TG(16:0/18:4(6Z,9Z,12Z,15Z)/20:2n6); TG(16:0/18:4(6Z,9Z,12Z,15Z)/20:3n6); TG(16:0/18:4(6Z,9Z,12Z,15Z)/20:4(5Z,8Z,11Z,14Z)); TG(16:0/18:4(6Z,9Z,12Z,15Z)/22:2(13Z,16Z)); TG(16:0/18:4(6Z,9Z,12Z,15Z)/22:4(7Z,10Z,13Z,16Z)); TG(16:0/18:4(6Z,9Z,12Z,15Z)/22:5(4Z,7Z,10Z,13Z,16Z)); TG(16:0/18:4(6Z,9Z,12Z,15Z)/18:3(9Z,12Z,15Z)); TG(16:0/18:4(6Z,9Z,12Z,15Z)/18:4(6Z,9Z,12Z,15Z)); TG(16:0/18:4(6Z,9Z,12Z,15Z)/20:4(8Z,11Z,14Z,17Z)); TG(16:0/18:4(6Z,9Z,12Z,15Z)/20:5(5Z,8Z,11Z,14Z,17Z)); TG(16:0/18:4(6Z,9Z,12Z,15Z)/22:5(7Z,10Z,13Z,16Z,19Z)); TG(16:0/18:4(6Z,9Z,12Z,15Z)/22:6(4Z,7Z,10Z,13Z,16Z,19Z)); TG(16:0/18:4(6Z,9Z,12Z,15Z)/O-18:0); TG(16:0/20:4(8Z,11Z,14Z,17Z)/16:0); TG(16:0/20:4(8Z,11Z,14Z,17Z)/18:0); TG(16:0/20:4(8Z,11Z,14Z,17Z)/20:0); TG(16:0/20:4(8Z,11Z,14Z,17Z)/22:0); TG(16:0/20:4(8Z,11Z,14Z,17Z)/24:0); TG(16:0/20:4(8Z,11Z,14Z,17Z)/14:1(9Z)); TG(16:0/20:4(8Z,11Z,14Z,17Z)/16:1(9Z)); TG(16:0/20:4(8Z,11Z,14Z,17Z)/18:1(11Z)); TG(16:0/20:4(8Z,11Z,14Z,17Z)/18:1(9Z)); TG(16:0/20:4(8Z,11Z,14Z,17Z)/20:1(11Z)); TG(16:0/20:4(8Z,11Z,14Z,17Z)/20:3(5Z,8Z,11Z)); TG(16:0/20:4(8Z,11Z,14Z,17Z)/22:1(13Z)); TG(16:0/20:4(8Z,11Z,14Z,17Z)/24:1(15Z)); TG(16:0/20:4(8Z,11Z,14Z,17Z)/18:2(9Z,12Z)); TG(16:0/20:4(8Z,11Z,14Z,17Z)/18:3(6Z,9Z,12Z)); TG(16:0/20:4(8Z,11Z,14Z,17Z)/20:2n6); TG(16:0/20:4(8Z,11Z,14Z,17Z)/20:3n6); TG(16:0/20:4(8Z,11Z,14Z,17Z)/20:4(5Z,8Z,11Z,14Z)); TG(16:0/20:4(8Z,11Z,14Z,17Z)/22:2(13Z,16Z)); TG(16:0/20:4(8Z,11Z,14Z,17Z)/22:4(7Z,10Z,13Z,16Z)); TG(16:0/20:4(8Z,11Z,14Z,17Z)/22:5(4Z,7Z,10Z,13Z,16Z)); TG(16:0/20:4(8Z,11Z,14Z,17Z)/18:3(9Z,12Z,15Z)); TG(16:0/20:4(8Z,11Z,14Z,17Z)/18:4(6Z,9Z,12Z,15Z)); TG(16:0/20:4(8Z,11Z,14Z,17Z)/20:4(8Z,11Z,14Z,17Z)); TG(16:0/20:4(8Z,11Z,14Z,17Z)/20:5(5Z,8Z,11Z,14Z,17Z)); TG(16:0/20:4(8Z,11Z,14Z,17Z)/22:5(7Z,10Z,13Z,16Z,19Z)); TG(16:0/20:4(8Z,11Z,14Z,17Z)/22:6(4Z,7Z,10Z,13Z,16Z,19Z)); TG(16:0/20:4(8Z,11Z,14Z,17Z)/O-18:0); TG(16:0/20:5(5Z,8Z,11Z,14Z,17Z)/16:0); TG(16:0/20:5(5Z,8Z,11Z,14Z,17Z)/18:0); TG(16:0/20:5(5Z,8Z,11Z,14Z,17Z)/20:0); TG(16:0/20:5(5Z,8Z,11Z,14Z,17Z)/22:0); TG(16:0/20:5(5Z,8Z,11Z,14Z,17Z)/24:0); TG(16:0/20:5(5Z,8Z,11Z,14Z,17Z)/14:1(9Z))